NP_bin_48_pep (JianfengLiu1/Biohydrogen_GEMs_iMeta): Inorganic Ion Transport and Metabolism
Organism: an organism or community that the file does not name
3 reactions.
The model file names no subsystems; reactions are grouped by the subsystem or pathway that their identifiers have in BiGG, VMH, KEGG or MetaCyc, so a group may be only a fragment of its pathway.

- Hydrogen sulfide + 2 O2 -> 2 H+ + Sulfate in the cytosol. Hydrogen sulfide oxidation, spontaneous (no gene).
- Ammonium [periplasm] <-> Ammonium [cytosol]. Ammonia reversible transport (periplasm), spontaneous (no gene).
- O2 [periplasm] <-> O2 [cytosol]. O2 transport via diffusion (periplasm), spontaneous (no gene).